Reactions with no subsystem in Komagataella phaffii GS115 (part 81 of 129)
Subsystem of modelPP_Amylase (edkerk/pcSecYeastSpecies), a genome-scale metabolic model of Komagataella phaffii GS115. It holds 18092 reactions and 849 genes.

14281. PAS chr4 0063 M9 sec Ubc6p Ubc7p Hrd1p Hrd3p Der1p complex (PAS_chr4_0063_ERADM_sec_Ubc6p_Ubc7p_Hrd1p_Hrd3p_Der1p_complex)
   PAS_chr4_0063_M9_misf_G4 -> PAS_chr4_0063_M9_misf_G5  (endoplasmic reticulum)

14282. PAS chr4 0063 M9 ERADM2 sec Ubc6p Ubc7p Doa10p complex (PAS_chr4_0063_ERADM2_sec_Ubc6p_Ubc7p_Doa10p_complex)
   PAS_chr4_0063_M9_misf_G4 -> PAS_chr4_0063_M9_misf_G5  (endoplasmic reticulum)

14283. PAS chr4 0063 M9 cycle accumulation (PAS_chr4_0063_cycle_accumulation)
   PAS_chr4_0063_M9_misf -> PAS_chr4_0063_M9_misf2  (endoplasmic reticulum)

14284. PAS chr4 0063 M9 cycle accumulation sec acc kar2p complex (PAS_chr4_0063_cycle_accumulation_sec_acc_Kar2p_complex)
   120 ATP + 120 H2O + PAS_chr4_0063_M9_misf2 -> 120 ADP + 120 Phosphate + 120 H+ + PAS_chr4_0063_M9_misfolding_acc  (endoplasmic reticulum)

14285. PAS_chr4_0065 folding into c (PAS_chr4_0065_folding_c)
   PAS_chr4_0065_peptide -> PAS_chr4_0065_folding  (cytoplasm)

14286. PAS_chr4_0065 Misfolding (PAS_chr4_0065_misfold_c)
   PAS_chr4_0065_folding -> PAS_chr4_0065_misfolding  (cytoplasm)

14287. PAS_chr4_0065 Misfolding (PAS_chr4_0065_degradation_misfolding_c)
   PAS_chr4_0065_misfolding -> PAS_chr4_0065_subunit  (cytoplasm)

14288. r_PAS_chr4_0065_subunit_degradation
   442 H2O + 442 ATP + PAS_chr4_0065_subunit -> 442 H+ + 442 Phosphate + 12 L-Glutamine + 22 L-Glutamate + 442 ADP + 11 L-Methionine + 17 L-Serine + 26 L-Alanine + 20 L-Aspartate + 25 Glycine + 16 L-Asparagine + 14 L-Arginine + 3 L-Tryptophan + 14 L-Phenylalanine + 26 L-Lysine + 18 L-Tyrosine + 15 L-Threonine + 8 L-Cysteine + 32 L-Leucine + 5 L-Histidine + 19 L-Valine + 16 L-Proline + 22 L-Isoleucine  (cytoplasm)

14289. PAS_chr4_0081 folding into c (PAS_chr4_0081_folding_c)
   PAS_chr4_0081_peptide -> PAS_chr4_0081_folding  (cytoplasm)

14290. PAS_chr4_0081 Misfolding (PAS_chr4_0081_misfold_c)
   PAS_chr4_0081_folding -> PAS_chr4_0081_misfolding  (cytoplasm)

14291. PAS_chr4_0081 Misfolding (PAS_chr4_0081_degradation_misfolding_c)
   PAS_chr4_0081_misfolding -> PAS_chr4_0081_subunit  (cytoplasm)

14292. r_PAS_chr4_0081_subunit_degradation
   305 H2O + 305 ATP + PAS_chr4_0081_subunit -> 305 H+ + 305 Phosphate + 7 L-Glutamine + 16 L-Glutamate + 305 ADP + 6 L-Methionine + 14 L-Serine + 12 L-Alanine + 14 L-Aspartate + 19 Glycine + 15 L-Asparagine + 4 L-Arginine + 9 L-Phenylalanine + 17 L-Lysine + 3 L-Tyrosine + 19 L-Threonine + 2 L-Cysteine + 20 L-Leucine + 5 L-Histidine + 28 L-Valine + 5 L-Proline + 21 L-Isoleucine  (cytoplasm)

14293. PAS_chr4_0111_Post_translation_PSTA_sec_RAC_complex
   PAS_chr4_0111_peptide -> PAS_chr4_0111_translocate_1  (cytoplasm)

14294. PAS_chr4_0111_Post_translation_PSTA_sec_Ssa1_Ydj1_Snl1_complex
   H2O + ATP + PAS_chr4_0111_translocate_1 -> H+ + Phosphate + ADP + PAS_chr4_0111_translocate_2  (cytoplasm)

14295. PAS_chr4_0111_Post_translation_PSTA_sec_SEC61SEC63C_complex
   PAS_chr4_0111_translocate_2 -> PAS_chr4_0111_translocate_3  (cytoplasm)

14296. PAS_chr4_0111_ERNG_NG_OSTC_complex ER N-glycosylation (PAS_chr4_0111_ERNG_NG_sec_OSTC_complex)
   2 (Glc)3(GlcNAc)2(Man)9(PP-Dol)1 + PAS_chr4_0111 -> 2 Dolichyl phosphate + PAS_chr4_0111_G3M9  (endoplasmic reticulum)

14297. PAS_chr4_0111_ERNG_FLI_NG_Cwh41p_complex ER Glycan trimming I (PAS_chr4_0111_ERNG_FLI_NG_sec_Cwh41p_complex)
   2 H2O + PAS_chr4_0111_G3M9 -> 2 D-Glucose + PAS_chr4_0111_G2M9  (endoplasmic reticulum)

14298. PAS_chr4_0111_ERNG_FLII_NG_Rot2p_complex ER Glycan trimming II (PAS_chr4_0111_ERNG_FLII_NG_sec_Rot2p_complex)
   2 H2O + PAS_chr4_0111_G2M9 -> 2 D-Glucose + PAS_chr4_0111_G1M9  (endoplasmic reticulum)

14299. PAS_chr4_0111_ERNG_FLIII_NG_Rot2p_complex ER Glycan trimming III (PAS_chr4_0111_ERNG_FLIII_NG_sec_Rot2p_complex)
   2 H2O + PAS_chr4_0111_G1M9 -> 2 D-Glucose + PAS_chr4_0111_M9  (endoplasmic reticulum)

14300. PAS_chr4_0111_ERNG_FLIV_NG_Mns1p_complex ER demanosylation I (PAS_chr4_0111_ERNG_FLIV_NG_sec_Mns1p_complex)
   2 H2O + PAS_chr4_0111_M9 -> 2 D-Mannose + PAS_chr4_0111_M8  (endoplasmic reticulum)

14301. PAS_chr4_0111_M8_COPII_TransM_ERGL1B_sec_Sec12p_Sar1p_Sec23p_Sec24p_Bet1p_Bos1p_complex Pre budding complex forming for soluble proteins (PAS_chr4_0111_COPII_TransM_ERGL1B_sec_Sec12p_Sar1p_Sec23p_Sec24p_Bet1p_Bos1p_complex)
   H2O + GTP + PAS_chr4_0111_M8 -> Phosphate + H+ + GDP + PAS_chr4_0111_M8_COP_coated  (endoplasmic reticulum)

14302. PAS_chr4_0111_M8_COPII_TransM_ERGL1B_sec_Sec12p_Sar1p_Shl23p_Lst1p_Bet1p_Bos1p_complex Pre budding complex forming for soluble proteins (PAS_chr4_0111_COPII_TransM_ERGL1B_sec_Sec12p_Sar1p_Shl23p_Lst1p_Bet1p_Bos1p_complex)
   H2O + GTP + PAS_chr4_0111_M8 -> Phosphate + H+ + GDP + PAS_chr4_0111_M8_COP_coated  (endoplasmic reticulum)

14303. PAS chr4 0111 M9 ERAD misfold sec Kar2p complex (PAS_chr4_0111_misfold_ERAD_sec_Kar2p_complex)
   14 ATP + 14 H2O + PAS_chr4_0111_M9 -> 14 ADP + 14 Phosphate + 14 H+ + PAS_chr4_0111_M9_misf  (endoplasmic reticulum)

14304. PAS chr4 0111 M9 ERAD2B (PAS_chr4_0111_ERAD2B)
   PAS_chr4_0111_M9_misf -> PAS_chr4_0111_M9_misf_G1  (endoplasmic reticulum)

14305. PAS_chr4_0111_M9_ER demanosylation_s_ERAD3A_sec_Mns1p_complex (PAS_chr4_0111_ERAD3A_sec_Mns1p_complex)
   2 H2O + PAS_chr4_0111_M9_misf_G1 -> 2 D-Mannose + PAS_chr4_0111_M9_misf_G2  (endoplasmic reticulum)

14306. PAS_chr4_0111_M9_ERNG_FL_NG_Htm1p_Pdi1P complex ER demanosylation (PAS_chr4_0111_ERAD4A_sec_Mnl1p_Pdi1p_complex)
   2 H2O + PAS_chr4_0111_M9_misf_G2 -> 2 D-Mannose + PAS_chr4_0111_M9_misf_G3  (endoplasmic reticulum)

14307. PAS chr4 0111 M9 GPImisfoldII (PAS_chr4_0111_ERAD5B)
   PAS_chr4_0111_M9_misf_G3 -> PAS_chr4_0111_M9_misf_G4  (endoplasmic reticulum)

14308. PAS chr4 0111 M9 sec Ubc6p Ubc7p Hrd1p Hrd3p Der1p complex (PAS_chr4_0111_ERADM_sec_Ubc6p_Ubc7p_Hrd1p_Hrd3p_Der1p_complex)
   PAS_chr4_0111_M9_misf_G4 -> PAS_chr4_0111_M9_misf_G5  (endoplasmic reticulum)

14309. PAS chr4 0111 M9 ERADM2 sec Ubc6p Ubc7p Doa10p complex (PAS_chr4_0111_ERADM2_sec_Ubc6p_Ubc7p_Doa10p_complex)
   PAS_chr4_0111_M9_misf_G4 -> PAS_chr4_0111_M9_misf_G5  (endoplasmic reticulum)

14310. PAS chr4 0111 M9 cycle accumulation (PAS_chr4_0111_cycle_accumulation)
   PAS_chr4_0111_M9_misf -> PAS_chr4_0111_M9_misf2  (endoplasmic reticulum)

14311. PAS chr4 0111 M9 cycle accumulation sec acc kar2p complex (PAS_chr4_0111_cycle_accumulation_sec_acc_Kar2p_complex)
   140 ATP + 140 H2O + PAS_chr4_0111_M9_misf2 -> 140 ADP + 140 Phosphate + 140 H+ + PAS_chr4_0111_M9_misfolding_acc  (endoplasmic reticulum)

14312. PAS_chr4_0112 folding into c (PAS_chr4_0112_folding_c)
   PAS_chr4_0112_peptide -> PAS_chr4_0112_folding  (cytoplasm)

14313. PAS_chr4_0112 Misfolding (PAS_chr4_0112_misfold_c)
   PAS_chr4_0112_folding -> PAS_chr4_0112_misfolding  (cytoplasm)

14314. PAS_chr4_0112 Misfolding (PAS_chr4_0112_degradation_misfolding_c)
   PAS_chr4_0112_misfolding -> PAS_chr4_0112_subunit  (cytoplasm)

14315. r_PAS_chr4_0112_subunit_degradation
   483 H2O + 483 ATP + PAS_chr4_0112_subunit -> 483 H+ + 483 Phosphate + 13 L-Glutamine + 23 L-Glutamate + 483 ADP + 13 L-Methionine + 30 L-Serine + 28 L-Alanine + 23 L-Aspartate + 23 Glycine + 19 L-Asparagine + 19 L-Arginine + 2 L-Tryptophan + 15 L-Phenylalanine + 21 L-Lysine + 10 L-Tyrosine + 21 L-Threonine + 7 L-Cysteine + 32 L-Leucine + 13 L-Histidine + 26 L-Valine + 16 L-Proline + 19 L-Isoleucine  (cytoplasm)

14316. PAS_chr4_0137 folding into c (PAS_chr4_0137_folding_c)
   PAS_chr4_0137_peptide -> PAS_chr4_0137_folding  (cytoplasm)

14317. PAS_chr4_0137 Misfolding (PAS_chr4_0137_misfold_c)
   PAS_chr4_0137_folding -> PAS_chr4_0137_misfolding  (cytoplasm)

14318. PAS_chr4_0137 Misfolding (PAS_chr4_0137_degradation_misfolding_c)
   PAS_chr4_0137_misfolding -> PAS_chr4_0137_subunit  (cytoplasm)

14319. r_PAS_chr4_0137_subunit_degradation
   955 H2O + 955 ATP + PAS_chr4_0137_subunit -> 955 H+ + 955 Phosphate + 21 L-Glutamine + 51 L-Glutamate + 955 ADP + 9 L-Methionine + 56 L-Serine + 39 L-Alanine + 53 L-Aspartate + 31 Glycine + 38 L-Asparagine + 23 L-Arginine + 7 L-Tryptophan + 33 L-Phenylalanine + 56 L-Lysine + 35 L-Tyrosine + 39 L-Threonine + 7 L-Cysteine + 81 L-Leucine + 21 L-Histidine + 55 L-Valine + 36 L-Proline + 45 L-Isoleucine  (cytoplasm)

14320. PAS_chr4_0147 folding into c (PAS_chr4_0147_folding_c)
   PAS_chr4_0147_peptide -> PAS_chr4_0147_folding  (cytoplasm)

14321. PAS_chr4_0147 Misfolding (PAS_chr4_0147_misfold_c)
   PAS_chr4_0147_folding -> PAS_chr4_0147_misfolding  (cytoplasm)

14322. PAS_chr4_0147 Misfolding (PAS_chr4_0147_degradation_misfolding_c)
   PAS_chr4_0147_misfolding -> PAS_chr4_0147_subunit  (cytoplasm)

14323. r_PAS_chr4_0147_subunit_degradation
   600 H2O + 600 ATP + PAS_chr4_0147_subunit -> 600 H+ + 600 Phosphate + 19 L-Glutamine + 24 L-Glutamate + 600 ADP + 6 L-Methionine + 38 L-Serine + 28 L-Alanine + 31 L-Aspartate + 29 Glycine + 20 L-Asparagine + 17 L-Arginine + 5 L-Tryptophan + 28 L-Phenylalanine + 30 L-Lysine + 18 L-Tyrosine + 25 L-Threonine + 5 L-Cysteine + 42 L-Leucine + 8 L-Histidine + 29 L-Valine + 28 L-Proline + 33 L-Isoleucine  (cytoplasm)

14324. PAS_chr4_0149 signal peptide recognition (PAS_chr4_0149_co_translation_TC_sec_SRPC_complex)
   PAS_chr4_0149_peptide -> PAS_chr4_0149_translocate_1  (cytoplasm)

14325. PAS_chr4_0149 signal peptide recognition (PAS_chr4_0149_co_translation_TC_sec_SRC_complex)
   PAS_chr4_0149_translocate_1 -> PAS_chr4_0149_translocate_2  (cytoplasm)

14326. Biding of PAS_chr4_0149-SRPC-SRC to the translocator SEC61C SRCPC and SRC dissociation (PAS_chr4_0149_co_translation_TC_sec_SEC61C_complex)
   2 H2O + 2 GTP + PAS_chr4_0149_translocate_2 -> H+ + 2 Phosphate + 2 GDP + PAS_chr4_0149_translocate_3  (cytoplasm)

14327. Biding of PAS_chr4_0149-SRPC-SRC to the translocator SEC61C alternative SRCPC and SRC dissociation (PAS_chr4_0149_co_translation_TC_sec_SSH1C_complex)
   2 H2O + 2 GTP + PAS_chr4_0149_translocate_2 -> H+ + 2 Phosphate + 2 GDP + PAS_chr4_0149_translocate_3  (cytoplasm)

14328. PAS_chr4_0149_ERNG_NG_OSTC_complex ER N-glycosylation (PAS_chr4_0149_ERNG_NG_sec_OSTC_complex)
   2 (Glc)3(GlcNAc)2(Man)9(PP-Dol)1 + PAS_chr4_0149 -> 2 Dolichyl phosphate + PAS_chr4_0149_G3M9  (endoplasmic reticulum)

14329. PAS_chr4_0149_ERNG_FLI_NG_Cwh41p_complex ER Glycan trimming I (PAS_chr4_0149_ERNG_FLI_NG_sec_Cwh41p_complex)
   2 H2O + PAS_chr4_0149_G3M9 -> 2 D-Glucose + PAS_chr4_0149_G2M9  (endoplasmic reticulum)

14330. PAS_chr4_0149_ERNG_FLII_NG_Rot2p_complex ER Glycan trimming II (PAS_chr4_0149_ERNG_FLII_NG_sec_Rot2p_complex)
   2 H2O + PAS_chr4_0149_G2M9 -> 2 D-Glucose + PAS_chr4_0149_G1M9  (endoplasmic reticulum)

14331. PAS_chr4_0149_ERNG_FLIII_NG_Rot2p_complex ER Glycan trimming III (PAS_chr4_0149_ERNG_FLIII_NG_sec_Rot2p_complex)
   2 H2O + PAS_chr4_0149_G1M9 -> 2 D-Glucose + PAS_chr4_0149_M9  (endoplasmic reticulum)

14332. PAS_chr4_0149_ERNG_FLIV_NG_Mns1p_complex ER demanosylation I (PAS_chr4_0149_ERNG_FLIV_NG_sec_Mns1p_complex)
   2 H2O + PAS_chr4_0149_M9 -> 2 D-Mannose + PAS_chr4_0149_M8  (endoplasmic reticulum)

14333. PAS_chr4_0149_M8_COPII_TransM_ERGL1B_sec_Sec12p_Sar1p_Sec23p_Sec24p_Bet1p_Bos1p_complex Pre budding complex forming for soluble proteins (PAS_chr4_0149_COPII_TransM_ERGL1B_sec_Sec12p_Sar1p_Sec23p_Sec24p_Bet1p_Bos1p_complex)
   H2O + GTP + PAS_chr4_0149_M8 -> Phosphate + H+ + GDP + PAS_chr4_0149_M8_COP_coated  (endoplasmic reticulum)

14334. PAS_chr4_0149_M8_COPII_TransM_ERGL1B_sec_Sec12p_Sar1p_Shl23p_Lst1p_Bet1p_Bos1p_complex Pre budding complex forming for soluble proteins (PAS_chr4_0149_COPII_TransM_ERGL1B_sec_Sec12p_Sar1p_Shl23p_Lst1p_Bet1p_Bos1p_complex)
   H2O + GTP + PAS_chr4_0149_M8 -> Phosphate + H+ + GDP + PAS_chr4_0149_M8_COP_coated  (endoplasmic reticulum)

14335. PAS chr4 0149 M9 ERAD misfold sec Kar2p complex (PAS_chr4_0149_misfold_ERAD_sec_Kar2p_complex)
   7 ATP + 7 H2O + PAS_chr4_0149_M9 -> 7 ADP + 7 Phosphate + 7 H+ + PAS_chr4_0149_M9_misf  (endoplasmic reticulum)

14336. PAS chr4 0149 M9 ERAD2B (PAS_chr4_0149_ERAD2B)
   PAS_chr4_0149_M9_misf -> PAS_chr4_0149_M9_misf_G1  (endoplasmic reticulum)

14337. PAS_chr4_0149_M9_ER demanosylation_s_ERAD3A_sec_Mns1p_complex (PAS_chr4_0149_ERAD3A_sec_Mns1p_complex)
   2 H2O + PAS_chr4_0149_M9_misf_G1 -> 2 D-Mannose + PAS_chr4_0149_M9_misf_G2  (endoplasmic reticulum)

14338. PAS_chr4_0149_M9_ERNG_FL_NG_Htm1p_Pdi1P complex ER demanosylation (PAS_chr4_0149_ERAD4A_sec_Mnl1p_Pdi1p_complex)
   2 H2O + PAS_chr4_0149_M9_misf_G2 -> 2 D-Mannose + PAS_chr4_0149_M9_misf_G3  (endoplasmic reticulum)

14339. PAS chr4 0149 M9 GPImisfoldII (PAS_chr4_0149_ERAD5B)
   PAS_chr4_0149_M9_misf_G3 -> PAS_chr4_0149_M9_misf_G4  (endoplasmic reticulum)

14340. PAS chr4 0149 M9 sec Ubc6p Ubc7p Hrd1p Hrd3p Der1p complex (PAS_chr4_0149_ERADM_sec_Ubc6p_Ubc7p_Hrd1p_Hrd3p_Der1p_complex)
   PAS_chr4_0149_M9_misf_G4 -> PAS_chr4_0149_M9_misf_G5  (endoplasmic reticulum)

14341. PAS chr4 0149 M9 ERADM2 sec Ubc6p Ubc7p Doa10p complex (PAS_chr4_0149_ERADM2_sec_Ubc6p_Ubc7p_Doa10p_complex)
   PAS_chr4_0149_M9_misf_G4 -> PAS_chr4_0149_M9_misf_G5  (endoplasmic reticulum)

14342. PAS chr4 0149 M9 cycle accumulation (PAS_chr4_0149_cycle_accumulation)
   PAS_chr4_0149_M9_misf -> PAS_chr4_0149_M9_misf2  (endoplasmic reticulum)

14343. PAS chr4 0149 M9 cycle accumulation sec acc kar2p complex (PAS_chr4_0149_cycle_accumulation_sec_acc_Kar2p_complex)
   70 ATP + 70 H2O + PAS_chr4_0149_M9_misf2 -> 70 ADP + 70 Phosphate + 70 H+ + PAS_chr4_0149_M9_misfolding_acc  (endoplasmic reticulum)

14344. PAS_chr4_0150 folding into c (PAS_chr4_0150_folding_c)
   PAS_chr4_0150_peptide -> PAS_chr4_0150_folding  (cytoplasm)

14345. PAS_chr4_0150 Misfolding (PAS_chr4_0150_misfold_c)
   PAS_chr4_0150_folding -> PAS_chr4_0150_misfolding  (cytoplasm)

14346. PAS_chr4_0150 Misfolding (PAS_chr4_0150_degradation_misfolding_c)
   PAS_chr4_0150_misfolding -> PAS_chr4_0150_subunit  (cytoplasm)

14347. r_PAS_chr4_0150_subunit_degradation
   674 H2O + 674 ATP + PAS_chr4_0150_subunit -> 674 H+ + 674 Phosphate + 12 L-Glutamine + 34 L-Glutamate + 674 ADP + 12 L-Methionine + 40 L-Serine + 41 L-Alanine + 31 L-Aspartate + 29 Glycine + 20 L-Asparagine + 22 L-Arginine + 3 L-Tryptophan + 14 L-Phenylalanine + 35 L-Lysine + 14 L-Tyrosine + 37 L-Threonine + 6 L-Cysteine + 44 L-Leucine + 14 L-Histidine + 48 L-Valine + 19 L-Proline + 45 L-Isoleucine  (cytoplasm)

14348. PAS_chr4_0153 signal peptide recognition (PAS_chr4_0153_co_translation_TC_sec_SRPC_complex)
   PAS_chr4_0153_peptide -> PAS_chr4_0153_translocate_1  (cytoplasm)

14349. PAS_chr4_0153 signal peptide recognition (PAS_chr4_0153_co_translation_TC_sec_SRC_complex)
   PAS_chr4_0153_translocate_1 -> PAS_chr4_0153_translocate_2  (cytoplasm)

14350. Biding of PAS_chr4_0153-SRPC-SRC to the translocator SEC61C SRCPC and SRC dissociation (PAS_chr4_0153_co_translation_TC_sec_SEC61C_complex)
   2 H2O + 2 GTP + PAS_chr4_0153_translocate_2 -> H+ + 2 Phosphate + 2 GDP + PAS_chr4_0153_translocate_3  (cytoplasm)

14351. Biding of PAS_chr4_0153-SRPC-SRC to the translocator SEC61C alternative SRCPC and SRC dissociation (PAS_chr4_0153_co_translation_TC_sec_SSH1C_complex)
   2 H2O + 2 GTP + PAS_chr4_0153_translocate_2 -> H+ + 2 Phosphate + 2 GDP + PAS_chr4_0153_translocate_3  (cytoplasm)

14352. PAS_chr4_0167 folding into c (PAS_chr4_0167_folding_c)
   PAS_chr4_0167_peptide -> PAS_chr4_0167_folding  (cytoplasm)

14353. PAS_chr4_0167 Misfolding (PAS_chr4_0167_misfold_c)
   PAS_chr4_0167_folding -> PAS_chr4_0167_misfolding  (cytoplasm)

14354. PAS_chr4_0167 Misfolding (PAS_chr4_0167_degradation_misfolding_c)
   PAS_chr4_0167_misfolding -> PAS_chr4_0167_subunit  (cytoplasm)

14355. r_PAS_chr4_0167_subunit_degradation
   1574 H2O + 1574 ATP + PAS_chr4_0167_subunit -> 1574 H+ + 1574 Phosphate + 37 L-Glutamine + 93 L-Glutamate + 1574 ADP + 21 L-Methionine + 132 L-Serine + 65 L-Alanine + 72 L-Aspartate + 71 Glycine + 49 L-Asparagine + 62 L-Arginine + 16 L-Tryptophan + 58 L-Phenylalanine + 83 L-Lysine + 42 L-Tyrosine + 71 L-Threonine + 11 L-Cysteine + 105 L-Leucine + 25 L-Histidine + 75 L-Valine + 53 L-Proline + 71 L-Isoleucine  (cytoplasm)

14356. PAS_chr4_0173 folding into c (PAS_chr4_0173_folding_c)
   PAS_chr4_0173_peptide -> PAS_chr4_0173_folding  (cytoplasm)

14357. PAS_chr4_0173 Misfolding (PAS_chr4_0173_misfold_c)
   PAS_chr4_0173_folding -> PAS_chr4_0173_misfolding  (cytoplasm)

14358. PAS_chr4_0173 Misfolding (PAS_chr4_0173_degradation_misfolding_c)
   PAS_chr4_0173_misfolding -> PAS_chr4_0173_subunit  (cytoplasm)

14359. r_PAS_chr4_0173_subunit_degradation
   2381 H2O + 2381 ATP + PAS_chr4_0173_subunit -> 2381 H+ + 2381 Phosphate + 65 L-Glutamine + 118 L-Glutamate + 2381 ADP + 32 L-Methionine + 125 L-Serine + 141 L-Alanine + 111 L-Aspartate + 149 Glycine + 66 L-Asparagine + 66 L-Arginine + 25 L-Tryptophan + 74 L-Phenylalanine + 127 L-Lysine + 63 L-Tyrosine + 92 L-Threonine + 23 L-Cysteine + 154 L-Leucine + 31 L-Histidine + 161 L-Valine + 106 L-Proline + 104 L-Isoleucine  (cytoplasm)

14360. PAS_chr4_0191 folding into c (PAS_chr4_0191_folding_c)
   PAS_chr4_0191_peptide -> PAS_chr4_0191_folding  (cytoplasm)

14361. PAS_chr4_0191 Misfolding (PAS_chr4_0191_misfold_c)
   PAS_chr4_0191_folding -> PAS_chr4_0191_misfolding  (cytoplasm)

14362. PAS_chr4_0191 Misfolding (PAS_chr4_0191_degradation_misfolding_c)
   PAS_chr4_0191_misfolding -> PAS_chr4_0191_subunit  (cytoplasm)

14363. r_PAS_chr4_0191_subunit_degradation
   755 H2O + 755 ATP + PAS_chr4_0191_subunit -> 755 H+ + 755 Phosphate + 18 L-Glutamine + 31 L-Glutamate + 755 ADP + 16 L-Methionine + 26 L-Serine + 40 L-Alanine + 43 L-Aspartate + 31 Glycine + 27 L-Asparagine + 26 L-Arginine + 9 L-Tryptophan + 19 L-Phenylalanine + 41 L-Lysine + 22 L-Tyrosine + 39 L-Threonine + 6 L-Cysteine + 58 L-Leucine + 16 L-Histidine + 42 L-Valine + 36 L-Proline + 36 L-Isoleucine  (cytoplasm)

14364. PAS_chr4_0196 folding into c (PAS_chr4_0196_folding_c)
   PAS_chr4_0196_peptide -> PAS_chr4_0196_folding  (cytoplasm)

14365. PAS_chr4_0196 Misfolding (PAS_chr4_0196_misfold_c)
   PAS_chr4_0196_folding -> PAS_chr4_0196_misfolding  (cytoplasm)

14366. PAS_chr4_0196 Misfolding (PAS_chr4_0196_degradation_misfolding_c)
   PAS_chr4_0196_misfolding -> PAS_chr4_0196_subunit  (cytoplasm)

14367. r_PAS_chr4_0196_subunit_degradation
   664 H2O + 664 ATP + PAS_chr4_0196_subunit -> 664 H+ + 664 Phosphate + 16 L-Glutamine + 37 L-Glutamate + 664 ADP + 8 L-Methionine + 47 L-Serine + 28 L-Alanine + 29 L-Aspartate + 31 Glycine + 30 L-Asparagine + 23 L-Arginine + 8 L-Tryptophan + 26 L-Phenylalanine + 36 L-Lysine + 12 L-Tyrosine + 32 L-Threonine + 2 L-Cysteine + 47 L-Leucine + 13 L-Histidine + 34 L-Valine + 21 L-Proline + 32 L-Isoleucine  (cytoplasm)

14368. PAS_chr4_0197 folding into c (PAS_chr4_0197_folding_c)
   PAS_chr4_0197_peptide -> PAS_chr4_0197_folding  (cytoplasm)

14369. PAS_chr4_0197 Misfolding (PAS_chr4_0197_misfold_c)
   PAS_chr4_0197_folding -> PAS_chr4_0197_misfolding  (cytoplasm)

14370. PAS_chr4_0197 Misfolding (PAS_chr4_0197_degradation_misfolding_c)
   PAS_chr4_0197_misfolding -> PAS_chr4_0197_subunit  (cytoplasm)

14371. r_PAS_chr4_0197_subunit_degradation
   520 H2O + 520 ATP + PAS_chr4_0197_subunit -> 520 H+ + 520 Phosphate + 9 L-Glutamine + 36 L-Glutamate + 520 ADP + 13 L-Methionine + 25 L-Serine + 37 L-Alanine + 30 L-Aspartate + 13 Glycine + 24 L-Asparagine + 13 L-Arginine + 6 L-Tryptophan + 31 L-Phenylalanine + 34 L-Lysine + 9 L-Tyrosine + 14 L-Threonine + 6 L-Cysteine + 38 L-Leucine + 9 L-Histidine + 23 L-Valine + 10 L-Proline + 21 L-Isoleucine  (cytoplasm)

14372. PAS_chr4_0198_Post_translation_PSTA_sec_RAC_complex
   PAS_chr4_0198_peptide -> PAS_chr4_0198_translocate_1  (cytoplasm)

14373. PAS_chr4_0198_Post_translation_PSTA_sec_Ssa1_Ydj1_Snl1_complex
   H2O + ATP + PAS_chr4_0198_translocate_1 -> H+ + Phosphate + ADP + PAS_chr4_0198_translocate_2  (cytoplasm)

14374. PAS_chr4_0198_Post_translation_PSTA_sec_SEC61SEC63C_complex
   PAS_chr4_0198_translocate_2 -> PAS_chr4_0198_translocate_3  (cytoplasm)

14375. PAS_chr4_0198_ERNG_NG_OSTC_complex ER N-glycosylation (PAS_chr4_0198_ERNG_NG_sec_OSTC_complex)
   (Glc)3(GlcNAc)2(Man)9(PP-Dol)1 + PAS_chr4_0198 -> Dolichyl phosphate + PAS_chr4_0198_G3M9  (endoplasmic reticulum)

14376. PAS_chr4_0198_ERNG_FLI_NG_Cwh41p_complex ER Glycan trimming I (PAS_chr4_0198_ERNG_FLI_NG_sec_Cwh41p_complex)
   H2O + PAS_chr4_0198_G3M9 -> D-Glucose + PAS_chr4_0198_G2M9  (endoplasmic reticulum)

14377. PAS_chr4_0198_ERNG_FLII_NG_Rot2p_complex ER Glycan trimming II (PAS_chr4_0198_ERNG_FLII_NG_sec_Rot2p_complex)
   H2O + PAS_chr4_0198_G2M9 -> D-Glucose + PAS_chr4_0198_G1M9  (endoplasmic reticulum)

14378. PAS_chr4_0198_ERNG_FLIII_NG_Rot2p_complex ER Glycan trimming III (PAS_chr4_0198_ERNG_FLIII_NG_sec_Rot2p_complex)
   H2O + PAS_chr4_0198_G1M9 -> D-Glucose + PAS_chr4_0198_M9  (endoplasmic reticulum)

14379. PAS_chr4_0198_ERNG_FLIV_NG_Mns1p_complex ER demanosylation I (PAS_chr4_0198_ERNG_FLIV_NG_sec_Mns1p_complex)
   H2O + PAS_chr4_0198_M9 -> D-Mannose + PAS_chr4_0198_M8  (endoplasmic reticulum)

14380. PAS_chr4_0198_M8_s_COPII_normal_ERGL1A_sec_Sec12p_Sar1p_Sec23p_Sec24p_Erv29p_Bet1p_Bos1p_complex Pre budding complex forming for soluble proteins (PAS_chr4_0198_COPII_normal_ERGL1A_sec_Sec12p_Sar1p_Sec23p_Sec24p_Erv29p_Bet1p_Bos1p_complex)
   H2O + GTP + PAS_chr4_0198_M8 -> Phosphate + H+ + GDP + PAS_chr4_0198_M8_COP_coated  (endoplasmic reticulum)

14381. PAS_chr4_0198_M8_s_COPII_normal_ERGL1A_sec_Sec12p_Sar1p_Shl23p_Lst1p_Erv29p_Bet1p_Bos1p_complex Pre budding complex forming for soluble proteins (PAS_chr4_0198_COPII_normal_ERGL1A_sec_Sec12p_Sar1p_Shl23p_Lst1p_Erv29p_Bet1p_Bos1p_complex)
   H2O + GTP + PAS_chr4_0198_M8 -> Phosphate + H+ + GDP + PAS_chr4_0198_M8_COP_coated  (endoplasmic reticulum)

14382. PAS chr4 0198 M9 ERAD misfold sec Kar2p complex (PAS_chr4_0198_misfold_ERAD_sec_Kar2p_complex)
   5 ATP + 5 H2O + PAS_chr4_0198_M9 -> 5 ADP + 5 Phosphate + 5 H+ + PAS_chr4_0198_M9_misf  (endoplasmic reticulum)

14383. PAS chr4 0198 M9 ERAD2B (PAS_chr4_0198_ERAD2B)
   PAS_chr4_0198_M9_misf -> PAS_chr4_0198_M9_misf_G1  (endoplasmic reticulum)

14384. PAS_chr4_0198_M9_ER demanosylation_s_ERAD3A_sec_Mns1p_complex (PAS_chr4_0198_ERAD3A_sec_Mns1p_complex)
   H2O + PAS_chr4_0198_M9_misf_G1 -> D-Mannose + PAS_chr4_0198_M9_misf_G2  (endoplasmic reticulum)

14385. PAS_chr4_0198_M9_ERNG_FL_NG_Htm1p_Pdi1P complex ER demanosylation (PAS_chr4_0198_ERAD4A_sec_Mnl1p_Pdi1p_complex)
   H2O + PAS_chr4_0198_M9_misf_G2 -> D-Mannose + PAS_chr4_0198_M9_misf_G3  (endoplasmic reticulum)

14386. PAS chr4 0198 M9 GPImisfoldII (PAS_chr4_0198_ERAD5B)
   PAS_chr4_0198_M9_misf_G3 -> PAS_chr4_0198_M9_misf_G4  (endoplasmic reticulum)

14387. PAS_chr4_0198_M9_Survaliancecplx formation of misfoled protein_Yos9p_Hrd3p_Hrd1p_Usa1p_Der1p (PAS_chr4_0198_ERADL_sec_Ubc6p_Ubc7p_Yos9p_Hrd1p_Hrd3p_Der1p_Usa1p_complex)
   PAS_chr4_0198_M9_misf_G4 -> PAS_chr4_0198_M9_misf_G5  (endoplasmic reticulum)

14388. PAS chr4 0198 M9 cycle accumulation (PAS_chr4_0198_cycle_accumulation)
   PAS_chr4_0198_M9_misf -> PAS_chr4_0198_M9_misf2  (endoplasmic reticulum)

14389. PAS chr4 0198 M9 cycle accumulation sec acc kar2p complex (PAS_chr4_0198_cycle_accumulation_sec_acc_Kar2p_complex)
   50 ATP + 50 H2O + PAS_chr4_0198_M9_misf2 -> 50 ADP + 50 Phosphate + 50 H+ + PAS_chr4_0198_M9_misfolding_acc  (endoplasmic reticulum)

14390. PAS_chr4_0212 folding into c (PAS_chr4_0212_folding_c)
   PAS_chr4_0212_peptide -> PAS_chr4_0212_folding  (cytoplasm)

14391. PAS_chr4_0212 Misfolding (PAS_chr4_0212_misfold_c)
   PAS_chr4_0212_folding -> PAS_chr4_0212_misfolding  (cytoplasm)

14392. PAS_chr4_0212 Misfolding (PAS_chr4_0212_degradation_misfolding_c)
   PAS_chr4_0212_misfolding -> PAS_chr4_0212_subunit  (cytoplasm)

14393. r_PAS_chr4_0212_subunit_degradation
   282 H2O + 282 ATP + PAS_chr4_0212_subunit -> 282 H+ + 282 Phosphate + 3 L-Glutamine + 17 L-Glutamate + 282 ADP + 2 L-Methionine + 15 L-Serine + 20 L-Alanine + 13 L-Aspartate + 19 Glycine + 11 L-Asparagine + 9 L-Arginine + L-Tryptophan + 11 L-Phenylalanine + 20 L-Lysine + 6 L-Tyrosine + 6 L-Threonine + 20 L-Leucine + L-Histidine + 26 L-Valine + 6 L-Proline + 12 L-Isoleucine  (cytoplasm)

14394. PAS_chr4_0226 folding into c (PAS_chr4_0226_folding_c)
   PAS_chr4_0226_peptide -> PAS_chr4_0226_folding  (cytoplasm)

14395. PAS_chr4_0226 Misfolding (PAS_chr4_0226_misfold_c)
   PAS_chr4_0226_folding -> PAS_chr4_0226_misfolding  (cytoplasm)

14396. PAS_chr4_0226 Misfolding (PAS_chr4_0226_degradation_misfolding_c)
   PAS_chr4_0226_misfolding -> PAS_chr4_0226_subunit  (cytoplasm)

14397. r_PAS_chr4_0226_subunit_degradation
   512 H2O + 512 ATP + PAS_chr4_0226_subunit -> 512 H+ + 512 Phosphate + 16 L-Glutamine + 35 L-Glutamate + 512 ADP + 6 L-Methionine + 16 L-Serine + 31 L-Alanine + 21 L-Aspartate + 28 Glycine + 16 L-Asparagine + 18 L-Arginine + 3 L-Tryptophan + 13 L-Phenylalanine + 38 L-Lysine + 10 L-Tyrosine + 17 L-Threonine + 3 L-Cysteine + 35 L-Leucine + 6 L-Histidine + 28 L-Valine + 20 L-Proline + 35 L-Isoleucine  (cytoplasm)

14398. PAS_chr4_0233 folding into c (PAS_chr4_0233_folding_c)
   PAS_chr4_0233_peptide -> PAS_chr4_0233_folding  (cytoplasm)

14399. PAS_chr4_0233 Misfolding (PAS_chr4_0233_misfold_c)
   PAS_chr4_0233_folding -> PAS_chr4_0233_misfolding  (cytoplasm)

14400. PAS_chr4_0233 Misfolding (PAS_chr4_0233_degradation_misfolding_c)
   PAS_chr4_0233_misfolding -> PAS_chr4_0233_subunit  (cytoplasm)

14401. r_PAS_chr4_0233_subunit_degradation
   925 H2O + 925 ATP + PAS_chr4_0233_subunit -> 925 H+ + 925 Phosphate + 26 L-Glutamine + 46 L-Glutamate + 925 ADP + 17 L-Methionine + 52 L-Serine + 41 L-Alanine + 42 L-Aspartate + 44 Glycine + 29 L-Asparagine + 42 L-Arginine + 11 L-Tryptophan + 28 L-Phenylalanine + 30 L-Lysine + 28 L-Tyrosine + 46 L-Threonine + 16 L-Cysteine + 71 L-Leucine + 17 L-Histidine + 46 L-Valine + 33 L-Proline + 48 L-Isoleucine  (cytoplasm)

14402. PAS_chr4_0247 folding into c (PAS_chr4_0247_folding_c)
   PAS_chr4_0247_peptide -> PAS_chr4_0247_folding  (cytoplasm)

14403. PAS_chr4_0247 Misfolding (PAS_chr4_0247_misfold_c)
   PAS_chr4_0247_folding -> PAS_chr4_0247_misfolding  (cytoplasm)

14404. PAS_chr4_0247 Misfolding (PAS_chr4_0247_degradation_misfolding_c)
   PAS_chr4_0247_misfolding -> PAS_chr4_0247_subunit  (cytoplasm)

14405. r_PAS_chr4_0247_subunit_degradation
   274 H2O + 274 ATP + PAS_chr4_0247_subunit -> 274 H+ + 274 Phosphate + 11 L-Glutamine + 12 L-Glutamate + 274 ADP + 6 L-Methionine + 20 L-Serine + 6 L-Alanine + 12 L-Aspartate + 15 Glycine + 7 L-Asparagine + 11 L-Arginine + 6 L-Phenylalanine + 14 L-Lysine + 11 L-Tyrosine + 6 L-Threonine + 2 L-Cysteine + 28 L-Leucine + 5 L-Histidine + 11 L-Valine + 12 L-Proline + 17 L-Isoleucine  (cytoplasm)

14406. PAS_chr4_0254_Post_translation_PSTA_sec_RAC_complex
   PAS_chr4_0254_peptide -> PAS_chr4_0254_translocate_1  (cytoplasm)

14407. PAS_chr4_0254_Post_translation_PSTA_sec_Ssa1_Ydj1_Snl1_complex
   H2O + ATP + PAS_chr4_0254_translocate_1 -> H+ + Phosphate + ADP + PAS_chr4_0254_translocate_2  (cytoplasm)

14408. PAS_chr4_0254_Post_translation_PSTA_sec_SEC61SEC63C_complex
   PAS_chr4_0254_translocate_2 -> PAS_chr4_0254_translocate_3  (cytoplasm)

14409. PAS_chr4_0254_ERNG_NG_OSTC_complex ER N-glycosylation (PAS_chr4_0254_ERNG_NG_sec_OSTC_complex)
   2 (Glc)3(GlcNAc)2(Man)9(PP-Dol)1 + PAS_chr4_0254 -> 2 Dolichyl phosphate + PAS_chr4_0254_G3M9  (endoplasmic reticulum)

14410. PAS_chr4_0254_ERNG_FLI_NG_Cwh41p_complex ER Glycan trimming I (PAS_chr4_0254_ERNG_FLI_NG_sec_Cwh41p_complex)
   2 H2O + PAS_chr4_0254_G3M9 -> 2 D-Glucose + PAS_chr4_0254_G2M9  (endoplasmic reticulum)

14411. PAS_chr4_0254_ERNG_FLII_NG_Rot2p_complex ER Glycan trimming II (PAS_chr4_0254_ERNG_FLII_NG_sec_Rot2p_complex)
   2 H2O + PAS_chr4_0254_G2M9 -> 2 D-Glucose + PAS_chr4_0254_G1M9  (endoplasmic reticulum)

14412. PAS_chr4_0254_ERNG_FLIII_NG_Rot2p_complex ER Glycan trimming III (PAS_chr4_0254_ERNG_FLIII_NG_sec_Rot2p_complex)
   2 H2O + PAS_chr4_0254_G1M9 -> 2 D-Glucose + PAS_chr4_0254_M9  (endoplasmic reticulum)

14413. PAS_chr4_0254_ERNG_FLIV_NG_Mns1p_complex ER demanosylation I (PAS_chr4_0254_ERNG_FLIV_NG_sec_Mns1p_complex)
   2 H2O + PAS_chr4_0254_M9 -> 2 D-Mannose + PAS_chr4_0254_M8  (endoplasmic reticulum)

14414. PAS_chr4_0254_M8_COPII_TransM_ERGL1B_sec_Sec12p_Sar1p_Sec23p_Sec24p_Bet1p_Bos1p_complex Pre budding complex forming for soluble proteins (PAS_chr4_0254_COPII_TransM_ERGL1B_sec_Sec12p_Sar1p_Sec23p_Sec24p_Bet1p_Bos1p_complex)
   H2O + GTP + PAS_chr4_0254_M8 -> Phosphate + H+ + GDP + PAS_chr4_0254_M8_COP_coated  (endoplasmic reticulum)

14415. PAS_chr4_0254_M8_COPII_TransM_ERGL1B_sec_Sec12p_Sar1p_Shl23p_Lst1p_Bet1p_Bos1p_complex Pre budding complex forming for soluble proteins (PAS_chr4_0254_COPII_TransM_ERGL1B_sec_Sec12p_Sar1p_Shl23p_Lst1p_Bet1p_Bos1p_complex)
   H2O + GTP + PAS_chr4_0254_M8 -> Phosphate + H+ + GDP + PAS_chr4_0254_M8_COP_coated  (endoplasmic reticulum)

14416. PAS chr4 0254 M9 ERAD misfold sec Kar2p complex (PAS_chr4_0254_misfold_ERAD_sec_Kar2p_complex)
   16 ATP + 16 H2O + PAS_chr4_0254_M9 -> 16 ADP + 16 Phosphate + 16 H+ + PAS_chr4_0254_M9_misf  (endoplasmic reticulum)

14417. PAS chr4 0254 M9 ERAD2B (PAS_chr4_0254_ERAD2B)
   PAS_chr4_0254_M9_misf -> PAS_chr4_0254_M9_misf_G1  (endoplasmic reticulum)

14418. PAS_chr4_0254_M9_ER demanosylation_s_ERAD3A_sec_Mns1p_complex (PAS_chr4_0254_ERAD3A_sec_Mns1p_complex)
   2 H2O + PAS_chr4_0254_M9_misf_G1 -> 2 D-Mannose + PAS_chr4_0254_M9_misf_G2  (endoplasmic reticulum)

14419. PAS_chr4_0254_M9_ERNG_FL_NG_Htm1p_Pdi1P complex ER demanosylation (PAS_chr4_0254_ERAD4A_sec_Mnl1p_Pdi1p_complex)
   2 H2O + PAS_chr4_0254_M9_misf_G2 -> 2 D-Mannose + PAS_chr4_0254_M9_misf_G3  (endoplasmic reticulum)

14420. PAS chr4 0254 M9 GPImisfoldII (PAS_chr4_0254_ERAD5B)
   PAS_chr4_0254_M9_misf_G3 -> PAS_chr4_0254_M9_misf_G4  (endoplasmic reticulum)

14421. PAS chr4 0254 M9 sec Ubc6p Ubc7p Hrd1p Hrd3p Der1p complex (PAS_chr4_0254_ERADM_sec_Ubc6p_Ubc7p_Hrd1p_Hrd3p_Der1p_complex)
   PAS_chr4_0254_M9_misf_G4 -> PAS_chr4_0254_M9_misf_G5  (endoplasmic reticulum)

14422. PAS chr4 0254 M9 ERADM2 sec Ubc6p Ubc7p Doa10p complex (PAS_chr4_0254_ERADM2_sec_Ubc6p_Ubc7p_Doa10p_complex)
   PAS_chr4_0254_M9_misf_G4 -> PAS_chr4_0254_M9_misf_G5  (endoplasmic reticulum)

14423. PAS chr4 0254 M9 cycle accumulation (PAS_chr4_0254_cycle_accumulation)
   PAS_chr4_0254_M9_misf -> PAS_chr4_0254_M9_misf2  (endoplasmic reticulum)

14424. PAS chr4 0254 M9 cycle accumulation sec acc kar2p complex (PAS_chr4_0254_cycle_accumulation_sec_acc_Kar2p_complex)
   160 ATP + 160 H2O + PAS_chr4_0254_M9_misf2 -> 160 ADP + 160 Phosphate + 160 H+ + PAS_chr4_0254_M9_misfolding_acc  (endoplasmic reticulum)

14425. PAS_chr4_0255 folding into c (PAS_chr4_0255_folding_c)
   PAS_chr4_0255_peptide -> PAS_chr4_0255_folding  (cytoplasm)

14426. PAS_chr4_0255 Misfolding (PAS_chr4_0255_misfold_c)
   PAS_chr4_0255_folding -> PAS_chr4_0255_misfolding  (cytoplasm)

14427. PAS_chr4_0255 Misfolding (PAS_chr4_0255_degradation_misfolding_c)
   PAS_chr4_0255_misfolding -> PAS_chr4_0255_subunit  (cytoplasm)

14428. r_PAS_chr4_0255_subunit_degradation
   148 H2O + 148 ATP + PAS_chr4_0255_subunit -> 148 H+ + 148 Phosphate + 4 L-Glutamine + 16 L-Glutamate + 148 ADP + 2 L-Methionine + 6 L-Serine + 12 L-Alanine + 8 L-Aspartate + 3 Glycine + 6 L-Asparagine + 5 L-Arginine + L-Tryptophan + 3 L-Phenylalanine + 16 L-Lysine + L-Tyrosine + 4 L-Threonine + 12 L-Leucine + 4 L-Histidine + 6 L-Valine + 2 L-Proline + 4 L-Isoleucine  (cytoplasm)

14429. PAS_chr4_0259_Post_translation_PSTA_sec_RAC_complex
   PAS_chr4_0259_peptide -> PAS_chr4_0259_translocate_1  (cytoplasm)

14430. PAS_chr4_0259_Post_translation_PSTA_sec_Ssa1_Ydj1_Snl1_complex
   H2O + ATP + PAS_chr4_0259_translocate_1 -> H+ + Phosphate + ADP + PAS_chr4_0259_translocate_2  (cytoplasm)

14431. PAS_chr4_0259_Post_translation_PSTA_sec_SEC61SEC63C_complex
   PAS_chr4_0259_translocate_2 -> PAS_chr4_0259_translocate_3  (cytoplasm)

14432. PAS_chr4_0264_Post_translation_PSTA_sec_RAC_complex
   PAS_chr4_0264_peptide -> PAS_chr4_0264_translocate_1  (cytoplasm)

14433. PAS_chr4_0264_Post_translation_PSTA_sec_Ssa1_Ydj1_Snl1_complex
   H2O + ATP + PAS_chr4_0264_translocate_1 -> H+ + Phosphate + ADP + PAS_chr4_0264_translocate_2  (cytoplasm)

14434. PAS_chr4_0264_Post_translation_PSTA_sec_SEC61SEC63C_complex
   PAS_chr4_0264_translocate_2 -> PAS_chr4_0264_translocate_3  (cytoplasm)

14435. PAS_chr4_0266 folding into c (PAS_chr4_0266_folding_c)
   PAS_chr4_0266_peptide -> PAS_chr4_0266_folding  (cytoplasm)

14436. PAS_chr4_0266 Misfolding (PAS_chr4_0266_misfold_c)
   PAS_chr4_0266_folding -> PAS_chr4_0266_misfolding  (cytoplasm)

14437. PAS_chr4_0266 Misfolding (PAS_chr4_0266_degradation_misfolding_c)
   PAS_chr4_0266_misfolding -> PAS_chr4_0266_subunit  (cytoplasm)

14438. r_PAS_chr4_0266_subunit_degradation
   652 H2O + 652 ATP + PAS_chr4_0266_subunit -> 652 H+ + 652 Phosphate + 22 L-Glutamine + 40 L-Glutamate + 652 ADP + 16 L-Methionine + 30 L-Serine + 28 L-Alanine + 28 L-Aspartate + 27 Glycine + 22 L-Asparagine + 31 L-Arginine + 4 L-Tryptophan + 20 L-Phenylalanine + 36 L-Lysine + 24 L-Tyrosine + 29 L-Threonine + 7 L-Cysteine + 40 L-Leucine + 17 L-Histidine + 36 L-Valine + 21 L-Proline + 25 L-Isoleucine  (cytoplasm)

14439. PAS_chr4_0276 folding into c (PAS_chr4_0276_folding_c)
   PAS_chr4_0276_peptide -> PAS_chr4_0276_folding  (cytoplasm)

14440. PAS_chr4_0276 Misfolding (PAS_chr4_0276_misfold_c)
   PAS_chr4_0276_folding -> PAS_chr4_0276_misfolding  (cytoplasm)

14441. PAS_chr4_0276 Misfolding (PAS_chr4_0276_degradation_misfolding_c)
   PAS_chr4_0276_misfolding -> PAS_chr4_0276_subunit  (cytoplasm)

14442. r_PAS_chr4_0276_subunit_degradation
   644 H2O + 644 ATP + PAS_chr4_0276_subunit -> 644 H+ + 644 Phosphate + 25 L-Glutamine + 34 L-Glutamate + 644 ADP + 15 L-Methionine + 29 L-Serine + 31 L-Alanine + 36 L-Aspartate + 30 Glycine + 22 L-Asparagine + 22 L-Arginine + 8 L-Tryptophan + 27 L-Phenylalanine + 41 L-Lysine + 14 L-Tyrosine + 23 L-Threonine + 55 L-Leucine + 12 L-Histidine + 27 L-Valine + 22 L-Proline + 24 L-Isoleucine  (cytoplasm)

14443. PAS_chr4_0280 folding into c (PAS_chr4_0280_folding_c)
   PAS_chr4_0280_peptide -> PAS_chr4_0280_folding  (cytoplasm)

14444. PAS_chr4_0280 Misfolding (PAS_chr4_0280_misfold_c)
   PAS_chr4_0280_folding -> PAS_chr4_0280_misfolding  (cytoplasm)

14445. PAS_chr4_0280 Misfolding (PAS_chr4_0280_degradation_misfolding_c)
   PAS_chr4_0280_misfolding -> PAS_chr4_0280_subunit  (cytoplasm)

14446. r_PAS_chr4_0280_subunit_degradation
   312 H2O + 312 ATP + PAS_chr4_0280_subunit -> 312 H+ + 312 Phosphate + 9 L-Glutamine + 20 L-Glutamate + 312 ADP + 9 L-Methionine + 18 L-Serine + 15 L-Alanine + 11 L-Aspartate + 14 Glycine + 9 L-Asparagine + 9 L-Arginine + 3 L-Tryptophan + 5 L-Phenylalanine + 15 L-Lysine + 10 L-Tyrosine + 16 L-Threonine + 6 L-Cysteine + 21 L-Leucine + 5 L-Histidine + 18 L-Valine + 10 L-Proline + 18 L-Isoleucine  (cytoplasm)

14447. PAS_chr4_0283_Post_translation_PSTA_sec_RAC_complex
   PAS_chr4_0283_peptide -> PAS_chr4_0283_translocate_1  (cytoplasm)

14448. PAS_chr4_0283_Post_translation_PSTA_sec_Ssa1_Ydj1_Snl1_complex
   H2O + ATP + PAS_chr4_0283_translocate_1 -> H+ + Phosphate + ADP + PAS_chr4_0283_translocate_2  (cytoplasm)

14449. PAS_chr4_0283_Post_translation_PSTA_sec_SEC61SEC63C_complex
   PAS_chr4_0283_translocate_2 -> PAS_chr4_0283_translocate_3  (cytoplasm)

14450. PAS_chr4_0283_ERNG_NG_OSTC_complex ER N-glycosylation (PAS_chr4_0283_ERNG_NG_sec_OSTC_complex)
   (Glc)3(GlcNAc)2(Man)9(PP-Dol)1 + PAS_chr4_0283 -> Dolichyl phosphate + PAS_chr4_0283_G3M9  (endoplasmic reticulum)

14451. PAS_chr4_0283_ERNG_FLI_NG_Cwh41p_complex ER Glycan trimming I (PAS_chr4_0283_ERNG_FLI_NG_sec_Cwh41p_complex)
   H2O + PAS_chr4_0283_G3M9 -> D-Glucose + PAS_chr4_0283_G2M9  (endoplasmic reticulum)

14452. PAS_chr4_0283_ERNG_FLII_NG_Rot2p_complex ER Glycan trimming II (PAS_chr4_0283_ERNG_FLII_NG_sec_Rot2p_complex)
   H2O + PAS_chr4_0283_G2M9 -> D-Glucose + PAS_chr4_0283_G1M9  (endoplasmic reticulum)

14453. PAS_chr4_0283_ERNG_FLIII_NG_Rot2p_complex ER Glycan trimming III (PAS_chr4_0283_ERNG_FLIII_NG_sec_Rot2p_complex)
   H2O + PAS_chr4_0283_G1M9 -> D-Glucose + PAS_chr4_0283_M9  (endoplasmic reticulum)

14454. PAS_chr4_0283_ERNG_FLIV_NG_Mns1p_complex ER demanosylation I (PAS_chr4_0283_ERNG_FLIV_NG_sec_Mns1p_complex)
   H2O + PAS_chr4_0283_M9 -> D-Mannose + PAS_chr4_0283_M8  (endoplasmic reticulum)

14455. PAS_chr4_0283_M8_COPII_TransM_ERGL1B_sec_Sec12p_Sar1p_Sec23p_Sec24p_Bet1p_Bos1p_complex Pre budding complex forming for soluble proteins (PAS_chr4_0283_COPII_TransM_ERGL1B_sec_Sec12p_Sar1p_Sec23p_Sec24p_Bet1p_Bos1p_complex)
   H2O + GTP + PAS_chr4_0283_M8 -> Phosphate + H+ + GDP + PAS_chr4_0283_M8_COP_coated  (endoplasmic reticulum)

14456. PAS_chr4_0283_M8_COPII_TransM_ERGL1B_sec_Sec12p_Sar1p_Shl23p_Lst1p_Bet1p_Bos1p_complex Pre budding complex forming for soluble proteins (PAS_chr4_0283_COPII_TransM_ERGL1B_sec_Sec12p_Sar1p_Shl23p_Lst1p_Bet1p_Bos1p_complex)
   H2O + GTP + PAS_chr4_0283_M8 -> Phosphate + H+ + GDP + PAS_chr4_0283_M8_COP_coated  (endoplasmic reticulum)

14457. PAS chr4 0283 M9 ERAD misfold sec Kar2p complex (PAS_chr4_0283_misfold_ERAD_sec_Kar2p_complex)
   5 ATP + 5 H2O + PAS_chr4_0283_M9 -> 5 ADP + 5 Phosphate + 5 H+ + PAS_chr4_0283_M9_misf  (endoplasmic reticulum)

14458. PAS chr4 0283 M9 ERAD2B (PAS_chr4_0283_ERAD2B)
   PAS_chr4_0283_M9_misf -> PAS_chr4_0283_M9_misf_G1  (endoplasmic reticulum)

14459. PAS_chr4_0283_M9_ER demanosylation_s_ERAD3A_sec_Mns1p_complex (PAS_chr4_0283_ERAD3A_sec_Mns1p_complex)
   H2O + PAS_chr4_0283_M9_misf_G1 -> D-Mannose + PAS_chr4_0283_M9_misf_G2  (endoplasmic reticulum)

14460. PAS_chr4_0283_M9_ERNG_FL_NG_Htm1p_Pdi1P complex ER demanosylation (PAS_chr4_0283_ERAD4A_sec_Mnl1p_Pdi1p_complex)
   H2O + PAS_chr4_0283_M9_misf_G2 -> D-Mannose + PAS_chr4_0283_M9_misf_G3  (endoplasmic reticulum)

14461. PAS chr4 0283 M9 GPImisfoldII (PAS_chr4_0283_ERAD5B)
   PAS_chr4_0283_M9_misf_G3 -> PAS_chr4_0283_M9_misf_G4  (endoplasmic reticulum)

14462. PAS_chr4_0283_M9_Survaliancecplx formation of misfoled protein_Yos9p_Hrd3p_Hrd1p_Usa1p_Der1p (PAS_chr4_0283_ERADL_sec_Ubc6p_Ubc7p_Yos9p_Hrd1p_Hrd3p_Der1p_Usa1p_complex)
   PAS_chr4_0283_M9_misf_G4 -> PAS_chr4_0283_M9_misf_G5  (endoplasmic reticulum)